4-nitrophenol degradation II in an organism or community that the file does not name
Subsystem of GCA_000297775.1 (dienerlab/2026_strain_course), a genome-scale metabolic model of an organism or community that the file does not name. It holds 3 reactions and 2 genes.

- H+ + NADH + Maleylacetate → NAD + 3-Oxoadipate in the cytosol. 3-oxoadipate:NAD+ oxidoreductase (EC 1.3.1.32), encoded by JH815515_1_68 or JH815516_1_188.
- H+ + NADPH + Maleylacetate → NADP + 3-Oxoadipate in the cytosol. 3-oxoadipate:NADP+ oxidoreductase (EC 1.3.1.32), encoded by JH815515_1_68 or JH815516_1_188.
- H+ + NADH + 5-Methylmaleylacetate → NAD + 2-Methyl-3-oxoadipate in the cytosol. maleylacetate reductase (EC 1.3.1.32), encoded by JH815515_1_68 or JH815516_1_188.